# Phosphatidylcholine Biosynthesis PC(16:0/18:0) (SMP0063809, PW064813)

Organism: Arabidopsis thaliana
Category: Metabolite Pathway / Metabolic

## Summary
Phosphatidylcholines (PC) are a class of phospholipids that incorporate a phosphocholine headgroup into a diacylglycerol backbone. They are the most abundant phospholipid in eukaryotic cell membranes and has both structural and signalling roles. In eukaryotes, there exist two phosphatidylcholine biosynthesis pathways: the Kennedy pathway and the methylation pathway. The Kennedy pathway begins with the direct phosphorylation of free choline into phosphocholine followed by conversion into CDP-choline and subsequently phosphatidylcholine. It is the major synthesis route in animals. The methylation pathway involves the 3 successive methylations of phosphoethanolamine to form phosphocholine which is then funnelled into the Kennedy pathway to make phosphatidylcholine. In plants, phosphatidylcholine biosynthesis is implemented using a mix between the two pathways. An alternative of the methylation pathway uses phosphatidylethanolamine as a starting compound, but no enzyme has been found in Arabidopsis to catalyze the first methylation to form phosphatidyl-N-methylethanolamine. Many enzymes involved in this pathway are localized to the cell membrane but are not drawn as such for clarity. Instead, they are indicated with a dark green colour and appear to be free floating in the cytosol. The first reaction of the Kennedy pathway involves the membrane-localized enzyme choline/ethanolamine kinase catalyzing the conversion of choline into phosphocholine. Second, choline-phosphate cytidylyltransferase catalyzes the conversion of phosphocholine to CDP-choline. Last, choline/ethanolaminephosphotransferase, localized to the cell membrane, catalyzes phosphatidylcholine biosynthesis from CDP-choline. It requires either magnesium or manganese ions as cofactors. Note that phosphatidylcholine can be converted to either phosphocholine by a non-specific phospholipase or converted to choline by phospholipase D. Phosphocholine can also be converted to choline via phosphoethanolamine/phosphocholine phosphatase. The methylation pathway begins with serine decarboxylase catalyzing the biosynthesis of ethanolamine from serine. It requires pyridoxal 5'-phosphate as a cofactor. Next, choline/ethanolamine kinase, localized to the cell membrane, catalyzes the conversion of ethanolamine to phosphoethanolamine. Phosphoethanolamine N-methyltransferase (PEAMT), located in the cytosol, then catalyzes three sequential N-methylation steps to convert phosphoethanolamine to phosphocholine. PEAMT uses S-adenosyl-L-methionine as a methyl donor. Phosphocholine then enters the Kennedy pathway. Alternatively, in a subpathway parallel to the Kennedy pathway, phosphoethanolamine can be converted into phosphatidylethanolamine. Phosphatidylethanolamine is also synthesized from phosphatidylserine in the endoplasmic reticulum by phosphatidylserine decarboxylase. Note that phosphatidylethanolamine can be converted to either phosphoethanolamine by a non-specific phospholipase or converted to ethanolamine by phospholipase D. The two methylated intermediates N-methylethanolamine phosphate and N-dimethylethanolamine phosphate can also undergo reactions parallel to the Kennedy pathway to form the methylated intermediates of phosphatidylethanolamine (otherwise catalyzed by phosphatidyl-N-methylethanolamine N-methyltransferase, localized to the endoplasmic reticulum membrane, to form phosphatidylcholine).

## Steps
1. Hydrogen Ion + L-Serine => Ethanolamine + Carbon dioxide; catalyst: serine decarboxylase (EMB1075); EC 4.1.1.-
2. Ethanolamine + Adenosine triphosphate => Adenosine diphosphate + Hydrogen Ion + O-Phosphoethanolamine; catalyst: choline/ethanolamine kinase (CK1); EC 2.7.1.82
3. O-Phosphoethanolamine + S-Adenosylmethionine => S-Adenosylhomocysteine + Hydrogen Ion + N-methylethanolamine phosphate; catalyst: phosphoethanolamine N-methyltransferase 1 (XPL1); EC 2.1.1.103
4. N-methylethanolamine phosphate + S-Adenosylmethionine => S-Adenosylhomocysteine + Hydrogen Ion + N-dimethylethanolamine phosphate; catalyst: phosphoethanolamine N-methyltransferase 1 (XPL1); EC 2.1.1.103
5. N-dimethylethanolamine phosphate + S-Adenosylmethionine => S-Adenosylhomocysteine + Hydrogen Ion + Phosphorylcholine; catalyst: phosphoethanolamine N-methyltransferase 1 (XPL1)
6. Water + Phosphorylcholine => Choline + Pyrophosphate; catalyst: phosphoethanolamine/phosphocholine phosphatase (PEPC1); EC 3.1.3.75
7. Choline + Adenosine triphosphate => Adenosine diphosphate + Phosphorylcholine; catalyst: choline/ethanolamine kinase (CK1)
8. Cytidine triphosphate + Phosphorylcholine => CDP-Choline + Pyrophosphate; catalyst: choline-phosphate cytidylyltransferase 1 (CCT1); EC 2.7.7.15
9. Cytidine triphosphate + Hydrogen Ion + N-dimethylethanolamine phosphate => CDP-N-dimethylethanolamine + Pyrophosphate; catalyst: choline-phosphate cytidylyltransferase 1 (CCT1); EC 2.7.7.-
10. Cytidine triphosphate + Hydrogen Ion + N-methylethanolamine phosphate => CDP-N-methylethanolamine + Pyrophosphate; catalyst: choline-phosphate cytidylyltransferase 1 (CCT1); EC 2.7.7.57
11. Cytidine triphosphate + O-Phosphoethanolamine => CDP-Ethanolamine + Pyrophosphate; catalyst: ethanolamine-phosphate cytidylyltransferase (PECT1); EC 2.7.7.14
12. PS(16:0/18:0) => PE(16:0/18:0) + Carbon dioxide; catalyst: phosphatidylserine decarboxylase proenzyme 3 (PSD3)
13. Transport: PE(16:0/18:0) [Endoplasmic Reticulum] => PE(16:0/18:0) [Cytoplasm]
14. Water + PE(16:0/18:0) => Ethanolamine + PA(16:0/18:0); catalyst: phospholipase D alpha (PLDALPHA1)
15. Water + PE(16:0/18:0) => O-Phosphoethanolamine + DG(16:0/18:0/0:0); catalyst: non-specific phospholipase C4 (NPC4)
16. CDP-N-dimethylethanolamine + DG(16:0/18:0/0:0) => Cytidine monophosphate + Hydrogen Ion + PE-NMe2(16:0/18:0); catalyst: choline/ethanolaminephosphotransferase 1 (AAPT1); EC 2.7.8.-
17. Transport: PE-NMe2(16:0/18:0) [Cytoplasm] => PE-NMe2(16:0/18:0) [Endoplasmic Reticulum]
18. PE-NMe2(16:0/18:0) + S-Adenosylmethionine => S-Adenosylhomocysteine + PC(16:0/18:0); catalyst: phosphatidyl-N-methylethanolamine N-methyltransferase (PLMT)
19. Transport: PC(16:0/18:0) [Endoplasmic Reticulum] => PC(16:0/18:0) [Cytoplasm]
20. Water + PC(16:0/18:0) => DG(16:0/18:0/0:0) + Phosphorylcholine; catalyst: non-specific phospholipase C4 (NPC4)
21. DG(16:0/18:0/0:0) + CDP-Choline => Cytidine monophosphate + Hydrogen Ion + PC(16:0/18:0); catalyst: choline/ethanolaminephosphotransferase 1 (AAPT1); EC 2.7.8.2
22. Water + PC(16:0/18:0) => PA(16:0/18:0) + Hydrogen Ion + Choline; catalyst: phospholipase D alpha (PLDALPHA1)
23. CDP-N-methylethanolamine + DG(16:0/18:0/0:0) => Cytidine monophosphate + Hydrogen Ion + PE-NMe(16:0/18:0); catalyst: choline/ethanolaminephosphotransferase 1 (AAPT1); EC 2.7.8.-
24. Transport: PE-NMe(16:0/18:0) [Cytoplasm] => PE-NMe(16:0/18:0) [Endoplasmic Reticulum]
25. PE-NMe(16:0/18:0) + S-Adenosylmethionine => S-Adenosylhomocysteine + PE-NMe2(16:0/18:0); catalyst: phosphatidyl-N-methylethanolamine N-methyltransferase (PLMT)
26. CDP-Ethanolamine + DG(16:0/18:0/0:0) => Cytidine monophosphate + PE(16:0/18:0); catalyst: choline/ethanolaminephosphotransferase 1 (AAPT1)

## Proteins
choline-phosphate cytidylyltransferase 1 (CCT1, Q9ZV56); choline/ethanolamine kinase (CK1, Q9M9H6); serine decarboxylase (EMB1075, Q9MA74); phosphoethanolamine/phosphocholine phosphatase (PEPC1, Q9FZ62); phosphoethanolamine N-methyltransferase 1 (XPL1, Q9FR44); phospholipase D alpha (PLDALPHA1, Q38882); phosphatidyl-N-methylethanolamine N-methyltransferase (PLMT, Q9SAH5); phosphatidylserine decarboxylase proenzyme 3 (PSD3, A4GNA8); non-specific phospholipase C4 (NPC4, Q9SRQ7); choline/ethanolaminephosphotransferase 1 (AAPT1, O82567); ethanolamine-phosphate cytidylyltransferase (PECT1, Q9ZVI9)

## Metabolites
Adenosine diphosphate; Adenosine triphosphate; CDP-Choline; CDP-Ethanolamine; CDP-N-dimethylethanolamine; CDP-N-methylethanolamine; Carbon dioxide; Choline; Cytidine monophosphate; Cytidine triphosphate; DG(16:0/18:0/0:0); Ethanolamine; Hydrogen Ion; L-Serine; N-dimethylethanolamine phosphate; N-methylethanolamine phosphate; O-Phosphoethanolamine; PA(16:0/18:0); PC(16:0/18:0); PE(16:0/18:0); PE-NMe(16:0/18:0); PE-NMe2(16:0/18:0); PS(16:0/18:0); Phosphorylcholine; Pyrophosphate; S-Adenosylhomocysteine; S-Adenosylmethionine; Water

## References
PMID 25966764, PMID 22024570, PMID 22791820, PMID 17189343, PMID 22303259, PMID 15147879, PMID 11461929, PMID 23995083